One subsystem of 1896986.0 (lanl/friendlyNets), a genome-scale metabolic model of Clostridium sp. CAG:245_30_32: 3 reactions and 3 genes.
The model file names no subsystems; reactions are grouped by the subsystem or pathway that their identifiers have in BiGG, VMH, KEGG or MetaCyc, so a group may be only a fragment of its pathway.

1. Sedoheptulose 1,7-bisphosphate D-glyceraldehyde-3-phosphate-lyase, EC 4.1.2.-, 4.1.2.13
   Sedoheptulose 1,7-bisphosphate ⇌ D-Erythrose4-phosphate + Glycerone-phosphate  (cytosol)
   Genes: OKZ86357.1

2. D-Fructose 6-phosphate:D-glyceraldehyde-3-phosphate glycolaldehyde transferase, EC 2.2.1.1
   D-fructose-6-phosphate + Glyceraldehyde3-phosphate ⇌ D-Xylulose5-phosphate + D-Erythrose4-phosphate  (cytosol)
   Genes: OKZ86937.1 or OKZ86936.1

3. D-fructose-6-phosphate D-erythrose-4-phosphate-lyase (adding phosphate, acetyl-phosphate-forming), EC 4.1.2.22
   Phosphate + 6-O-phosphonato-beta-D-fructofuranose → H2O + Acetylphosphate + D-Erythrose4-phosphate  (cytosol)

Subsystem: Carbon fixation in photosynthetic organisms